AGORA2 Bacteroides fragilis CL07T12C05: CoA synthesis
Organism: Bacteroides fragilis CL07T12C05
12 reactions and 15 genes.

reaction | equation | compartment | EC | gene rule | PMID
ACPS1: acyl-carrier protein synthase | apoprotein + CoA => acyl carrier protein + H+ + adenosine 3,5-bismonophosphate(4-) | cytosol | 2.7.8.7 | HMPREF1056_RS08855 or WP_005788068.1 | -
r0578: ATP:Pantothenate 4-Phosphotransferase | ATP + pantetheine <=> ADP + H+ + Pantetheine 4-phosphate | cytosol | 2.7.1.33 | 997883.3.1137_9.peg | -
PTPAT: Phosphopantetheine Adenylyltransferase (Ec 2.7.7.3) | ATP + H+ + Pantetheine 4-phosphate => Dephospho-CoA + Diphosphate | cytosol | - | 997883.3.1342_16.peg or 997883.3.23_15.peg or 997883.3.2543_16.peg or 997883.3.456_16.peg | -
DPCOAK: Dephospho Coenzyme A Kinase | ATP + Dephospho-CoA => ADP + CoA + H+ | cytosol | 2.7.1.24 | 997883.3.1286_12.peg | -
2DHPL: 2 dehydropantoate formaldehyde lyase 3 methyl 2 oxobutanoate forming | 2-Dehydropantoate <=> 3-methyl-2-oxobutanoate + formaldehyde | cytosol | - | HMPREF1056_RS00250 or HMPREF1056_RS08280 | -
MOHMT: 3-methyl-2-oxobutanoate hydroxymethyltransferase | 3-methyl-2-oxobutanoate + H2O + 5,10-Methylenetetrahydrofolate => 2-Dehydropantoate + 5,6,7,8-Tetrahydrofolate | cytosol | 2.1.2.11 | 997883.3.2372.peg | -
DPR: 2-dehydropantoate 2-reductase | 2-Dehydropantoate + H+ + NADPH => NADP+ + (R)-Pantoate | cytosol | 1.1.1.169 | 997883.3.55.peg | -
PANTS: pantothenate synthase | beta-alanine + ATP + (R)-Pantoate => AMP + H+ + (R)-Pantothenate + Diphosphate | cytosol | 6.3.2.1 | 997883.3.1071.peg | -
PNTK: Pantothenate Kinase | ATP + (R)-Pantothenate => D-4-Phosphopantothenate + ADP + H+ | cytosol | 2.7.1.33 | 997883.3.1137_9.peg | -
PPNCL3: Phosphopantothenate-Cysteine Ligase | D-4-Phosphopantothenate + ATP + L-cysteine => N-((R)-4-Phosphopantothenoyl)-L-cysteine + AMP + H+ + Diphosphate | cytosol | 6.3.2.-, 6.3.2.5 | HMPREF1056_RS04710 | -
PPCDC: Phosphopantothenoylcysteine Decarboxylase | N-((R)-4-Phosphopantothenoyl)-L-cysteine + H+ => CO2 + Pantetheine 4-phosphate | cytosol | 4.1.1.36 | 997883.3.3820.peg | -
r0671: (R)-4-Phosphopantothenate:L-Cysteine Ligase Ec:6.3.2.5 | D-4-Phosphopantothenate + CTP + L-cysteine => N-((R)-4-Phosphopantothenoyl)-L-cysteine + CMP + H+ + Diphosphate | cytosol | 6.3.2.5 | 997883.3.3820.peg | -

Genes: HMPREF1056_RS00250, HMPREF1056_RS08280, HMPREF1056_RS08855, WP_005788068.1, 997883.3.1286_12.peg, 997883.3.55.peg, 997883.3.2372.peg, 997883.3.1071.peg, 997883.3.1137_9.peg, 997883.3.3820.peg, HMPREF1056_RS04710, 997883.3.1342_16.peg, 997883.3.23_15.peg, 997883.3.2543_16.peg, 997883.3.456_16.peg